KBase model GCF_000027325.1: Amino sugar and nucleotide sugar metabolism
Organism: Mycoplasmoides genitalium G37
4 reactions and 1 gene.
The model file names no subsystems; reactions are grouped by the subsystem or pathway that their identifiers have in BiGG, VMH, KEGG or MetaCyc, so a group may be only a fragment of its pathway.

1. UDP-N-acetyl-D-glucosamine 4-epimerase, EC 5.1.3.2, 5.1.3.7
   UDP-N-acetylglucosamine ⇌ UDP-N-acetyl-D-galactosamine  (cytosol)
   Genes: MG_RS00645

2. Phosphoenolpyruvate:UDP-N-acetyl-D-glucosamine 1-carboxyvinyl-transferase, EC 2.5.1.7
   UDP-N-acetylglucosamine + Phosphoenolpyruvate → Phosphate + UDP-N-acetylglucosamine enolpyruvate  (cytosol)

3. UDP-N-acetylmuramate:NADP+ oxidoreductase, EC 1.1.1.158, 1.3.1.98
   NADPH + H+ + UDP-N-acetylglucosamine enolpyruvate → NADP + UDP-MurNAc  (cytosol)

4. Acetyl-CoA:D-glucosamine-1-phosphate N-acetyltransferase, EC 2.3.1.157
   Acetyl-CoA + D-Glucosamine1-phosphate → CoA + H+ + N-Acetyl-D-glucosamine1-phosphate  (cytosol)